Biosynthesis of cofactors - Escherichia coli UMNK88 (ETEC, porcine) (part 1 of 2)
KEGG pathway eun01240
Organism: Escherichia coli UMNK88 (ETEC, porcine) (Prokaryotes > Bacteria > Enterobacteria > Escherichia)
Derived from the reference map by orthology, which does not show that the pathway is active here.
Class: Pathway map

[Heme biosynthesis, plants and bacteria, glutamate => heme (module M00121, complete in this genome)]
1) L-Glutamate => L-Glutamyl-tRNA(Glu). tRNA(Glu) + L-Glutamate + ATP <=> L-Glutamyl-tRNA(Glu) + Diphosphate + AMP (R05578, EC 6.1.1.17). Catalysed by glutamyl-tRNA synthetase: gltX (UMNK88_2999).
2) L-Glutamyl-tRNA(Glu) => (S)-4-Amino-5-oxopentanoate. L-Glutamyl-tRNA(Glu) + NADPH + H+ <=> (S)-4-Amino-5-oxopentanoate + tRNA(Glu) + NADP+ (R04109, EC 1.2.1.70). Catalysed by glutamyl-tRNA reductase: hemA (UMNK88_1526).
3) (S)-4-Amino-5-oxopentanoate => 5-Aminolevulinate. 5-Aminolevulinate <=> (S)-4-Amino-5-oxopentanoate (R02272, EC 5.4.3.8). Catalysed by glutamate-1-semialdehyde 2,1-aminomutase: hemL (UMNK88_158).
4) 5-Aminolevulinate => Porphobilinogen. 2 5-Aminolevulinate <=> Porphobilinogen + 2 H2O (R00036, EC 4.2.1.24). Catalysed by porphobilinogen synthase: UMNK88_419.
5) Porphobilinogen => Hydroxymethylbilane. 4 Porphobilinogen + H2O <=> Hydroxymethylbilane + 4 Ammonia (R00084, EC 2.5.1.61). Catalysed by hydroxymethylbilane synthase: hemC (UMNK88_4616).
6) Hydroxymethylbilane => Uroporphyrinogen III. Hydroxymethylbilane <=> Uroporphyrinogen III + H2O (R03165, EC 4.2.1.75). Catalysed by uroporphyrinogen-III synthase: UMNK88_4615.
7) Uroporphyrinogen III => Coproporphyrinogen III. Uroporphyrinogen III <=> Coproporphyrinogen III + 4 CO2 (R03197, EC 4.1.1.37). Catalysed by uroporphyrinogen decarboxylase: hemE (UMNK88_4838).
8) Coproporphyrinogen III => Protoporphyrinogen IX. Coproporphyrinogen III + Oxygen <=> Protoporphyrinogen IX + 2 CO2 + 2 H2O (R03220, EC 1.3.3.3). Catalysed by coproporphyrinogen III oxidase: UMNK88_3039. Alternatively: Coproporphyrinogen III + 2 S-Adenosyl-L-methionine <=> Protoporphyrinogen IX + 2 CO2 + 2 L-Methionine + 2 5'-Deoxyadenosine (R06895, EC 1.3.98.3). Catalysed by oxygen-independent coproporphyrinogen III oxidase: hemN (UMNK88_4699).
9) Protoporphyrinogen IX => Protoporphyrin. Protoporphyrinogen IX + 3 Quinone <=> Protoporphyrin + 3 Hydroquinone (R09489, EC 1.3.5.3). Catalysed by menaquinone-dependent protoporphyrinogen oxidase: UMNK88_4678.
10) Protoporphyrin => Heme. Protoporphyrin + Fe2+ <=> Heme + 2 H+ (R00310, EC 4.98.1.1). Catalysed by protoporphyrin/coproporphyrin ferrochelatase: hemH (UMNK88_529).

[Pimeloyl-ACP biosynthesis, BioC-BioH pathway, malonyl-ACP => pimeloyl-ACP (module M00572, complete in this genome)]
1) Malonyl-[acyl-carrier protein] => Malonyl-[acp] methyl ester. S-Adenosyl-L-methionine + Malonyl-[acyl-carrier protein] <=> S-Adenosyl-L-homocysteine + Malonyl-[acp] methyl ester (R09543, EC 2.1.1.197). Catalysed by malonyl-CoA O-methyltransferase: UMNK88_817.
2) Malonyl-[acp] methyl ester => 3-Ketoglutaryl-[acp] methyl ester. Malonyl-[acp] methyl ester + Malonyl-[acyl-carrier protein] <=> 3-Ketoglutaryl-[acp] methyl ester + CO2 + Acyl-carrier protein (R10115, EC 2.3.1.179, 2.3.1.41). Catalysed by 3-oxoacyl-[acyl-carrier-protein] synthase I: UMNK88_2876; 3-oxoacyl-[acyl-carrier-protein] synthase II: fabF (UMNK88_1365).
3) 3-Ketoglutaryl-[acp] methyl ester => 3-Hydroxyglutaryl-[acp] methyl ester. 3-Ketoglutaryl-[acp] methyl ester + NADPH + H+ <=> 3-Hydroxyglutaryl-[acp] methyl ester + NADP+ (R10116, EC 1.1.1.100). Catalysed by 3-oxoacyl-[acyl-carrier protein] reductase: fabG (UMNK88_1363).
4) 3-Hydroxyglutaryl-[acp] methyl ester => Enoylglutaryl-[acp] methyl ester. 3-Hydroxyglutaryl-[acp] methyl ester <=> Enoylglutaryl-[acp] methyl ester + H2O (R10117, EC 4.2.1.59). Catalysed by 3-hydroxyacyl-[acyl-carrier-protein] dehydratase: fabZ (UMNK88_185).
5) Enoylglutaryl-[acp] methyl ester => Glutaryl-[acp] methyl ester. Enoylglutaryl-[acp] methyl ester + NADPH + H+ <=> Glutaryl-[acp] methyl ester + NADP+ (R10118, EC 1.3.1.10). Catalysed by enoyl-[acyl-carrier protein] reductase I: UMNK88_1621.
6) Glutaryl-[acp] methyl ester => 3-Ketopimeloyl-[acp] methyl ester. Glutaryl-[acp] methyl ester + Malonyl-[acyl-carrier protein] <=> 3-Ketopimeloyl-[acp] methyl ester + CO2 + Acyl-carrier protein (R10119, EC 2.3.1.179, 2.3.1.41). Catalysed by 3-oxoacyl-[acyl-carrier-protein] synthase I: UMNK88_2876; 3-oxoacyl-[acyl-carrier-protein] synthase II: fabF.
7) 3-Ketopimeloyl-[acp] methyl ester => 3-Hydroxypimeloyl-[acp] methyl ester. 3-Ketopimeloyl-[acp] methyl ester + NADPH + H+ <=> 3-Hydroxypimeloyl-[acp] methyl ester + NADP+ (R10120, EC 1.1.1.100). Catalysed by 3-oxoacyl-[acyl-carrier protein] reductase: fabG.
8) 3-Hydroxypimeloyl-[acp] methyl ester => Enoylpimeloyl-[acp] methyl ester. 3-Hydroxypimeloyl-[acp] methyl ester <=> Enoylpimeloyl-[acp] methyl ester + H2O (R10121, EC 4.2.1.59). Catalysed by 3-hydroxyacyl-[acyl-carrier-protein] dehydratase: fabZ.
9) Enoylpimeloyl-[acp] methyl ester => Pimeloyl-[acyl-carrier protein] methyl ester. Enoylpimeloyl-[acp] methyl ester + NADPH + H+ <=> Pimeloyl-[acyl-carrier protein] methyl ester + NADP+ (R10122, EC 1.3.1.10). Catalysed by enoyl-[acyl-carrier protein] reductase I: UMNK88_1621.
10) Pimeloyl-[acyl-carrier protein] methyl ester => Pimeloyl-[acyl-carrier protein]. Pimeloyl-[acyl-carrier protein] methyl ester + H2O <=> Pimeloyl-[acyl-carrier protein] + Methanol (R09725, EC 3.1.1.85). Catalysed by pimeloyl-[acyl-carrier protein] methyl ester esterase: bioH (UMNK88_4179).

[Riboflavin biosynthesis, plants and bacteria, GTP => riboflavin/FMN/FAD (module M00125, complete in this genome)]
1) GTP => 2,5-Diamino-6-(5-phospho-D-ribosylamino)pyrimidin-4(3H)-one. GTP + 4 H2O <=> Formate + 2,5-Diamino-6-(5-phospho-D-ribosylamino)pyrimidin-4(3H)-one + 2 Orthophosphate (R00425, EC 3.5.4.25). Catalysed by GTP cyclohydrolase II: ribA (UMNK88_1608).
2) 2,5-Diamino-6-(5-phospho-D-ribosylamino)pyrimidin-4(3H)-one => 5-Amino-6-(5'-phosphoribosylamino)uracil. 2,5-Diamino-6-(5-phospho-D-ribosylamino)pyrimidin-4(3H)-one + H2O <=> 5-Amino-6-(5'-phosphoribosylamino)uracil + Ammonia (R03459, EC 3.5.4.26). Catalysed by diaminohydroxyphosphoribosylaminopyrimidine deaminase / 5-amino-6-(5-phosphoribosylamino)uracil reductase: ribD (UMNK88_464).
3) 5-Amino-6-(5'-phosphoribosylamino)uracil => 5-Amino-6-(5'-phospho-D-ribitylamino)uracil. 5-Amino-6-(5'-phospho-D-ribitylamino)uracil + NADP+ <=> 5-Amino-6-(5'-phosphoribosylamino)uracil + NADPH + H+ (R03458, EC 1.1.1.193). Catalysed by diaminohydroxyphosphoribosylaminopyrimidine deaminase / 5-amino-6-(5-phosphoribosylamino)uracil reductase: ribD.
4) 5-Amino-6-(5'-phospho-D-ribitylamino)uracil => 5-Amino-6-(1-D-ribitylamino)uracil. 5-Amino-6-(5'-phospho-D-ribitylamino)uracil + H2O <=> 5-Amino-6-(1-D-ribitylamino)uracil + Orthophosphate (R07280, EC 3.1.3.104). Catalysed by FMN hydrolase / 5-amino-6-(5-phospho-D-ribitylamino)uracil phosphatase: UMNK88_885; FMN hydrolase / 5-amino-6-(5-phospho-D-ribitylamino)uracil phosphatase: UMNK88_4624.
5) New starting compound: D-Ribulose 5-phosphate => L-3,4-Dihydroxybutan-2-one 4-phosphate. D-Ribulose 5-phosphate <=> L-3,4-Dihydroxybutan-2-one 4-phosphate + Formate (R07281, EC 4.1.99.12). Catalysed by 3,4-dihydroxy 2-butanone 4-phosphate synthase: ribB (UMNK88_3794).
6) 5-Amino-6-(1-D-ribitylamino)uracil + L-3,4-Dihydroxybutan-2-one 4-phosphate => 6,7-Dimethyl-8-(D-ribityl)lumazine. 5-Amino-6-(1-D-ribitylamino)uracil + L-3,4-Dihydroxybutan-2-one 4-phosphate <=> 6,7-Dimethyl-8-(D-ribityl)lumazine + 2 H2O + Orthophosphate (R04457, EC 2.5.1.78). Catalysed by 6,7-dimethyl-8-ribityllumazine synthase: ribH (UMNK88_465).
7) 6,7-Dimethyl-8-(D-ribityl)lumazine => Riboflavin. 2 6,7-Dimethyl-8-(D-ribityl)lumazine <=> Riboflavin + 5-Amino-6-(1-D-ribitylamino)uracil (R00066, EC 2.5.1.9). Catalysed by riboflavin synthase: ribE (UMNK88_2124).
8) Riboflavin => FMN. ATP + Riboflavin <=> ADP + FMN (R00549, EC 2.7.1.26). Catalysed by riboflavin kinase / FMN adenylyltransferase: ribF (UMNK88_23).
9) FMN => FAD. ATP + FMN <=> Diphosphate + FAD (R00161, EC 2.7.7.2). Catalysed by riboflavin kinase / FMN adenylyltransferase: ribF.

[Menaquinone biosynthesis, chorismate (+ polyprenyl-PP) => menaquinol (module M00116, complete in this genome)]
1) Chorismate <=> Isochorismate (R01717, EC 5.4.4.2). Catalysed by menaquinone-specific isochorismate synthase: menF (UMNK88_2818).
2) Isochorismate => 2-Succinyl-5-enolpyruvyl-6-hydroxy-3-cyclohexene-1-carboxylate. Isochorismate + 2-Oxoglutarate <=> 2-Succinyl-5-enolpyruvyl-6-hydroxy-3-cyclohexene-1-carboxylate + CO2 (R08165, EC 2.2.1.9). Catalysed by 2-succinyl-5-enolpyruvyl-6-hydroxy-3-cyclohexene-1-carboxylate synthase: menD (UMNK88_2817).
3) 2-Succinyl-5-enolpyruvyl-6-hydroxy-3-cyclohexene-1-carboxylate => (1R,6R)-6-Hydroxy-2-succinylcyclohexa-2,4-diene-1-carboxylate. 2-Succinyl-5-enolpyruvyl-6-hydroxy-3-cyclohexene-1-carboxylate <=> (1R,6R)-6-Hydroxy-2-succinylcyclohexa-2,4-diene-1-carboxylate + Pyruvate (R08166, EC 4.2.99.20). Catalysed by 2-succinyl-6-hydroxy-2,4-cyclohexadiene-1-carboxylate synthase: UMNK88_2816.
4) (1R,6R)-6-Hydroxy-2-succinylcyclohexa-2,4-diene-1-carboxylate => 2-Succinylbenzoate. 2-Succinylbenzoate + H2O <=> (1R,6R)-6-Hydroxy-2-succinylcyclohexa-2,4-diene-1-carboxylate (R04031, EC 4.2.1.113). Catalysed by o-succinylbenzoate synthase: menC (UMNK88_2814).
5) 2-Succinylbenzoate => 2-Succinylbenzoyl-CoA. ATP + 2-Succinylbenzoate + CoA <=> AMP + Diphosphate + 2-Succinylbenzoyl-CoA (R04030, EC 6.2.1.26). Catalysed by o-succinylbenzoate---CoA ligase: menE (UMNK88_2813).
6) 2-Succinylbenzoyl-CoA => 1,4-Dihydroxy-2-naphthoyl-CoA. 2-Succinylbenzoyl-CoA <=> 1,4-Dihydroxy-2-naphthoyl-CoA + H2O (R07263, EC 4.1.3.36). Catalysed by naphthoate synthase: menB (UMNK88_2815).
7) 1,4-Dihydroxy-2-naphthoyl-CoA => 1,4-Dihydroxy-2-naphthoate. 1,4-Dihydroxy-2-naphthoyl-CoA + H2O <=> 1,4-Dihydroxy-2-naphthoate + CoA (R07262, EC 3.1.2.28). Catalysed by 1,4-dihydroxy-2-naphthoyl-CoA hydrolase: UMNK88_2149.
8) 1,4-Dihydroxy-2-naphthoate + all-trans-Polyprenyl diphosphate => Demethylmenaquinol. all-trans-Polyprenyl diphosphate + 1,4-Dihydroxy-2-naphthoate <=> Demethylmenaquinol + Diphosphate + CO2 (R10757, EC 2.5.1.74). Catalysed by 1,4-dihydroxy-2-naphthoate polyprenyltransferase: menA (UMNK88_4767).
9) Demethylmenaquinol => Menaquinol. Demethylmenaquinol + S-Adenosyl-L-methionine <=> Menaquinol + S-Adenosyl-L-homocysteine (R09736, EC 2.1.1.163). Catalysed by demethylmenaquinone methyltransferase / 2-methoxy-6-polyprenyl-1,4-benzoquinol methylase: UMNK88_4663.

[Ubiquinone biosynthesis, prokaryotes, chorismate (+ polyprenyl-PP) => ubiquinol (module M00117, complete in this genome)]
1) Chorismate <=> 4-Hydroxybenzoate. 4-Hydroxybenzoate + Pyruvate <=> Chorismate (R01302, EC 4.1.3.40). Catalysed by chorismate lyase: UMNK88_4895.
2) 4-Hydroxybenzoate + all-trans-Polyprenyl diphosphate => 4-Hydroxy-3-polyprenylbenzoate. all-trans-Polyprenyl diphosphate + 4-Hydroxybenzoate <=> 4-Hydroxy-3-polyprenylbenzoate + Diphosphate (R05000, EC 2.5.1.39). Catalysed by 4-hydroxybenzoate polyprenyltransferase: ubiA (UMNK88_4896).
3) 4-Hydroxy-3-polyprenylbenzoate => 2-Polyprenylphenol. 2-Polyprenylphenol + CO2 <=> 4-Hydroxy-3-polyprenylbenzoate (R04985, EC 4.1.1.98). Catalysed by 4-hydroxy-3-polyprenylbenzoate decarboxylase: ubiD (UMNK88_4671); flavin prenyltransferase: UMNK88_2862.
4) 2-Polyprenylphenol => 2-Polyprenyl-6-hydroxyphenol. 2-Polyprenylphenol + NADPH + H+ + Oxygen <=> 2-Polyprenyl-6-hydroxyphenol + NADP+ + H2O (R08768, EC 1.14.13.240). Catalysed by 2-polyprenylphenol 6-hydroxylase: UMNK88_3601.
5) 2-Polyprenyl-6-hydroxyphenol => 2-Polyprenyl-6-methoxyphenol. 2-Polyprenyl-6-hydroxyphenol + S-Adenosyl-L-methionine <=> 2-Polyprenyl-6-methoxyphenol + S-Adenosyl-L-homocysteine (R08769, EC 2.1.1.222). Catalysed by 2-polyprenyl-6-hydroxyphenyl methylase / 3-demethylubiquinone-9 3-methyltransferase: ubiG (UMNK88_2781).
6) 2-Polyprenyl-6-methoxyphenol => 2-Methoxy-6-all-trans-polyprenyl-1,4-benzoquinol. 2-Polyprenyl-6-methoxyphenol + Oxygen <=> 2-Methoxy-6-all-trans-polyprenyl-1,4-benzoquinol + H2O (R12658, EC 1.14.13.-). Catalysed by 2-octaprenyl-6-methoxyphenol hydroxylase: ubiH (UMNK88_3602).
7) 2-Methoxy-6-all-trans-polyprenyl-1,4-benzoquinol => 5-Methoxy-2-methyl-3-(all-trans-polyprenyl)benzene-1,4-diol. S-Adenosyl-L-methionine + 2-Methoxy-6-all-trans-polyprenyl-1,4-benzoquinol <=> S-Adenosyl-L-homocysteine + 5-Methoxy-2-methyl-3-(all-trans-polyprenyl)benzene-1,4-diol (R09737, EC 2.1.1.201). Catalysed by demethylmenaquinone methyltransferase / 2-methoxy-6-polyprenyl-1,4-benzoquinol methylase: UMNK88_4663.
8) 5-Methoxy-2-methyl-3-(all-trans-polyprenyl)benzene-1,4-diol => 3-Demethylubiquinol. 5-Methoxy-2-methyl-3-(all-trans-polyprenyl)benzene-1,4-diol + Reduced acceptor + Oxygen <=> 3-Demethylubiquinol + Acceptor + H2O (R12067, EC 1.14.99.60). Catalysed by 3-demethoxyubiquinol 3-hydroxylase: ubiF (UMNK88_700).
9) 3-Demethylubiquinol => Ubiquinol. S-Adenosyl-L-methionine + 3-Demethylubiquinol <=> S-Adenosyl-L-homocysteine + Ubiquinol (R12657, EC 2.1.1.64). Catalysed by 2-polyprenyl-6-hydroxyphenyl methylase / 3-demethylubiquinone-9 3-methyltransferase: ubiG.

[Tetrahydrofolate biosynthesis, GTP => THF (module M00126, complete in this genome)]
1) GTP => Formamidopyrimidine nucleoside triphosphate. GTP + H2O <=> Formamidopyrimidine nucleoside triphosphate (R00428, EC 3.5.4.16). Catalysed by GTP cyclohydrolase IA: folE (UMNK88_2698).
2) Formamidopyrimidine nucleoside triphosphate => 2,5-Diaminopyrimidine nucleoside triphosphate. Formamidopyrimidine nucleoside triphosphate + H2O <=> 2,5-Diaminopyrimidine nucleoside triphosphate + Formate (R05046, EC 3.5.4.16). Catalysed by GTP cyclohydrolase IA: folE.
3) 2,5-Diaminopyrimidine nucleoside triphosphate <=> 2,5-Diamino-6-(5'-triphosphoryl-3',4'-trihydroxy-2'-oxopentyl)-amino-4-oxopyrimidine (R05048, EC 3.5.4.16). Catalysed by GTP cyclohydrolase IA: folE.
4) 2,5-Diamino-6-(5'-triphosphoryl-3',4'-trihydroxy-2'-oxopentyl)-amino-4-oxopyrimidine => 7,8-Dihydroneopterin 3'-triphosphate. 7,8-Dihydroneopterin 3'-triphosphate + H2O <=> 2,5-Diamino-6-(5'-triphosphoryl-3',4'-trihydroxy-2'-oxopentyl)-amino-4-oxopyrimidine (R04639, EC 3.5.4.16). Catalysed by GTP cyclohydrolase IA: folE.
5) 7,8-Dihydroneopterin 3'-triphosphate => Dihydroneopterin phosphate. 7,8-Dihydroneopterin 3'-triphosphate + H2O <=> Dihydroneopterin phosphate + Diphosphate (R04638, EC 3.6.1.67). Catalysed by dihydroneopterin triphosphate diphosphatase: UMNK88_2337.
6) Dihydroneopterin phosphate => 7,8-Dihydroneopterin. Reaction R04621. No gene is listed for this step.
* Alternative to steps 5-6: 7,8-Dihydroneopterin 3'-triphosphate => 7,8-Dihydroneopterin. 7,8-Dihydroneopterin 3'-triphosphate + 3 H2O <=> 7,8-Dihydroneopterin + 3 Orthophosphate (R04620, EC 3.1.3.1). Catalysed by alkaline phosphatase: UMNK88_432.
7) 7,8-Dihydroneopterin => 6-(Hydroxymethyl)-7,8-dihydropterin. 7,8-Dihydroneopterin <=> Glycolaldehyde + 6-(Hydroxymethyl)-7,8-dihydropterin (R03504, EC 4.1.2.25). Catalysed by 7,8-dihydroneopterin aldolase/epimerase/oxygenase: folB (UMNK88_3810).
8) 6-(Hydroxymethyl)-7,8-dihydropterin => 6-Hydroxymethyl-7,8-dihydropterin diphosphate. ATP + 6-(Hydroxymethyl)-7,8-dihydropterin <=> AMP + 6-Hydroxymethyl-7,8-dihydropterin diphosphate (R03503, EC 2.7.6.3). Catalysed by 2-amino-4-hydroxy-6-hydroxymethyldihydropteridine diphosphokinase: folK (UMNK88_146).
9) From the product of step 7: 6-(Hydroxymethyl)-7,8-dihydropterin => Dihydropteroate. 6-(Hydroxymethyl)-7,8-dihydropterin + 4-Aminobenzoate <=> Dihydropteroate + H2O (R03066, EC 2.5.1.15). Catalysed by dihydropteroate synthase: folP (UMNK88_3938).
10) From the product of step 8: 6-Hydroxymethyl-7,8-dihydropterin diphosphate => Dihydropteroate. 6-Hydroxymethyl-7,8-dihydropterin diphosphate + 4-Aminobenzoate <=> Diphosphate + Dihydropteroate (R03067, EC 2.5.1.15). Catalysed by dihydropteroate synthase: folP.
11) Dihydropteroate => Dihydrofolate. ATP + Dihydropteroate + L-Glutamate <=> ADP + Orthophosphate + Dihydrofolate (R02237, EC 6.3.2.12, 6.3.2.17). Catalysed by dihydrofolate synthase / folylpolyglutamate synthase: folC (UMNK88_2866).
12) Dihydrofolate <=> Tetrahydrofolate. Tetrahydrofolate + NAD+ <=> Dihydrofolate + NADH + H+ (R00936, EC 1.5.1.3). Catalysed by dihydrofolate reductase: UMNK88_48. Alternatively: Tetrahydrofolate + NADP+ <=> Dihydrofolate + NADPH + H+ (R00939, EC 1.5.1.3). Catalysed by dihydrofolate reductase: UMNK88_48.

[Thiamine biosynthesis, prokaryotes, AIR (+ DXP/tyrosine) => TMP/TPP (module M00127, complete in this genome)]
1) Sulfur-carrier protein => Adenylyl-[sulfur-carrier protein]. Sulfur-carrier protein + ATP <=> Adenylyl-[sulfur-carrier protein] + Diphosphate (R07459, EC 2.7.7.73). Catalysed by sulfur carrier protein ThiS adenylyltransferase: thiF (UMNK88_4833).
2) Adenylyl-[sulfur-carrier protein] => Thiocarboxy-[sulfur-carrier protein]. [Enzyme]-S-sulfanylcysteine + Adenylyl-[sulfur-carrier protein] + Reduced acceptor <=> AMP + Thiocarboxy-[sulfur-carrier protein] + [Enzyme]-cysteine + Acceptor (R07461, EC 2.8.1.4). Catalysed by tRNA uracil 4-sulfurtransferase: thiI (UMNK88_473).
3) New starting compound: L-Tyrosine => Iminoglycine. L-Tyrosine + S-Adenosyl-L-methionine + Reduced acceptor <=> Iminoglycine + 4-Cresol + 5'-Deoxyadenosine + L-Methionine + Acceptor (R10246, EC 4.1.99.19). Catalysed by 2-iminoacetate synthase: thiH (UMNK88_4830).
4) 1-Deoxy-D-xylulose 5-phosphate + Iminoglycine + Thiocarboxy-[sulfur-carrier protein] => 2-[(2R,5Z)-2-Carboxy-4-methylthiazol-5(2H)-ylidene]ethyl phosphate. 1-Deoxy-D-xylulose 5-phosphate + Iminoglycine + Thiocarboxy-[sulfur-carrier protein] <=> 2-[(2R,5Z)-2-Carboxy-4-methylthiazol-5(2H)-ylidene]ethyl phosphate + Sulfur-carrier protein + 2 H2O (R10247, EC 2.8.1.10). Catalysed by thiazole synthase: UMNK88_4831.
5) 2-[(2R,5Z)-2-Carboxy-4-methylthiazol-5(2H)-ylidene]ethyl phosphate => 2-(2-Carboxy-4-methylthiazol-5-yl)ethyl phosphate. Reaction R09977. No gene is listed for this step.
6) New starting compound: Aminoimidazole ribotide => 4-Amino-2-methyl-5-(phosphooxymethyl)pyrimidine. Aminoimidazole ribotide + S-Adenosyl-L-methionine <=> 4-Amino-2-methyl-5-(phosphooxymethyl)pyrimidine + 5'-Deoxyadenosine + L-Methionine + Formate + CO (R03472, EC 4.1.99.17). Catalysed by phosphomethylpyrimidine synthase: thiC (UMNK88_4835).
7) 4-Amino-2-methyl-5-(phosphooxymethyl)pyrimidine => 4-Amino-5-hydroxymethyl-2-methylpyrimidine diphosphate. ATP + 4-Amino-2-methyl-5-(phosphooxymethyl)pyrimidine <=> ADP + 4-Amino-5-hydroxymethyl-2-methylpyrimidine diphosphate (R04509, EC 2.7.4.7). Catalysed by hydroxymethylpyrimidine/phosphomethylpyrimidine kinase: thiD (UMNK88_2646).
8) 4-Amino-5-hydroxymethyl-2-methylpyrimidine diphosphate + 2-(2-Carboxy-4-methylthiazol-5-yl)ethyl phosphate => Thiamin monophosphate. 4-Amino-5-hydroxymethyl-2-methylpyrimidine diphosphate + 2-(2-Carboxy-4-methylthiazol-5-yl)ethyl phosphate <=> Thiamin monophosphate + Diphosphate + CO2 (R10712, EC 2.5.1.3). Catalysed by thiamine-phosphate pyrophosphorylase: thiE (UMNK88_4834).
9) Thiamin monophosphate => Thiamin diphosphate. ATP + Thiamin monophosphate <=> ADP + Thiamin diphosphate (R00617, EC 2.7.4.16). Catalysed by thiamine-monophosphate kinase: thiL (UMNK88_467).

[Siroheme biosynthesis, glutamyl-tRNA => siroheme (module M00846, complete in this genome)]
1) L-Glutamyl-tRNA(Glu) => (S)-4-Amino-5-oxopentanoate. Reaction R04109 (hemA), as in step 2 of module M00121.
2) (S)-4-Amino-5-oxopentanoate => 5-Aminolevulinate. Reaction R02272 (hemL), as in step 3 of module M00121.
3) 5-Aminolevulinate => Porphobilinogen. Reaction R00036 (UMNK88_419), as in step 4 of module M00121.
4) Porphobilinogen => Hydroxymethylbilane. Reaction R00084 (hemC), as in step 5 of module M00121.
5) Hydroxymethylbilane => Uroporphyrinogen III. Reaction R03165 (UMNK88_4615), as in step 6 of module M00121.
6) Uroporphyrinogen III => Precorrin 2. 2 S-Adenosyl-L-methionine + Uroporphyrinogen III <=> 2 S-Adenosyl-L-homocysteine + Precorrin 2 (R03194, EC 2.1.1.107). Catalysed by uroporphyrin-III C-methyltransferase / precorrin-2 dehydrogenase / sirohydrochlorin ferrochelatase: cobA (UMNK88_4134); uroporphyrin-III C-methyltransferase: UMNK88_4614.
7) Precorrin 2 => Sirohydrochlorin. Precorrin 2 + NAD+ <=> Sirohydrochlorin + NADH + H+ (R03947, EC 1.3.1.76). Catalysed by uroporphyrin-III C-methyltransferase / precorrin-2 dehydrogenase / sirohydrochlorin ferrochelatase: cobA.
8) Sirohydrochlorin => Siroheme. Siroheme + 2 H+ <=> Fe2+ + Sirohydrochlorin (R02864, EC 4.99.1.4). Catalysed by uroporphyrin-III C-methyltransferase / precorrin-2 dehydrogenase / sirohydrochlorin ferrochelatase: cobA.

[Ubiquinone biosynthesis, O2-independent, prokaryotes, chorismate (+ polyprenyl-PP) => ubiquinol (module M00989, complete in this genome)]
1) Chorismate <=> 4-Hydroxybenzoate. Reaction R01302 (UMNK88_4895), as in step 1 of module M00117.
2) 4-Hydroxybenzoate + all-trans-Polyprenyl diphosphate => 4-Hydroxy-3-polyprenylbenzoate. Reaction R05000 (ubiA), as in step 2 of module M00117.
3) 4-Hydroxy-3-polyprenylbenzoate => 2-Polyprenylphenol. Reaction R04985 (ubiD, UMNK88_2862), as in step 3 of module M00117.
4) 2-Polyprenylphenol => 2-Polyprenyl-6-hydroxyphenol. 2-Polyprenylphenol + Prephenate + Acceptor <=> 2-Polyprenyl-6-hydroxyphenol + Phenylpyruvate + CO2 + Reduced acceptor (R13439, EC 1.97.1.15). Catalysed by 2-(all-trans-polyprenyl)phenol 6-hydroxylase (prephenate) UbiU: UMNK88_3918; 2-(all-trans-polyprenyl)phenol 6-hydroxylase (prephenate) UbiV: UMNK88_3919.
5) 2-Polyprenyl-6-hydroxyphenol => 2-Polyprenyl-6-methoxyphenol. Reaction R08769 (ubiG), as in step 5 of module M00117.
6) 2-Polyprenyl-6-methoxyphenol => 2-Methoxy-6-all-trans-polyprenyl-1,4-benzoquinol. 2-Polyprenyl-6-methoxyphenol + Prephenate + Acceptor <=> 2-Methoxy-6-all-trans-polyprenyl-1,4-benzoquinol + Phenylpyruvate + CO2 + Reduced acceptor (R13440, EC 1.97.1.15). Catalysed by 2-(all-trans-polyprenyl)phenol 6-hydroxylase (prephenate) UbiU: UMNK88_3918; 2-(all-trans-polyprenyl)phenol 6-hydroxylase (prephenate) UbiV: UMNK88_3919.
7) 2-Methoxy-6-all-trans-polyprenyl-1,4-benzoquinol => 5-Methoxy-2-methyl-3-(all-trans-polyprenyl)benzene-1,4-diol. Reaction R09737 (UMNK88_4663), as in step 7 of module M00117.
8) 5-Methoxy-2-methyl-3-(all-trans-polyprenyl)benzene-1,4-diol => 3-Demethylubiquinol. 5-Methoxy-2-methyl-3-(all-trans-polyprenyl)benzene-1,4-diol + Prephenate + Acceptor <=> 3-Demethylubiquinol + Phenylpyruvate + CO2 + Reduced acceptor (R13441, EC 1.97.1.15). Catalysed by 2-(all-trans-polyprenyl)phenol 6-hydroxylase (prephenate) UbiU: UMNK88_3918; 2-(all-trans-polyprenyl)phenol 6-hydroxylase (prephenate) UbiV: UMNK88_3919.
9) 3-Demethylubiquinol => Ubiquinol. Reaction R12657 (ubiG), as in step 9 of module M00117.

[Pyridoxal phosphate biosynthesis, erythrose-4P => pyridoxal-P (module M00124, complete in this genome)]
1) D-Erythrose 4-phosphate <=> 4-Phospho-D-erythronate. D-Erythrose 4-phosphate + NAD+ + H2O <=> 4-Phospho-D-erythronate + NADH + H+ (R01825, EC 1.2.1.72). Catalysed by D-erythrose 4-phosphate dehydrogenase: epd (UMNK88_3623).
2) 4-Phospho-D-erythronate <=> 2-Oxo-3-hydroxy-4-phosphobutanoate. 4-Phospho-D-erythronate + NAD+ <=> 2-Oxo-3-hydroxy-4-phosphobutanoate + NADH + H+ (R04210, EC 1.1.1.290). Catalysed by erythronate-4-phosphate dehydrogenase: UMNK88_2871.
3) 2-Oxo-3-hydroxy-4-phosphobutanoate <=> O-Phospho-4-hydroxy-L-threonine. O-Phospho-4-hydroxy-L-threonine + 2-Oxoglutarate <=> 2-Oxo-3-hydroxy-4-phosphobutanoate + L-Glutamate (R05085, EC 2.6.1.52). Catalysed by phosphoserine aminotransferase: serC (UMNK88_1059).
